One subsystem of Roseibacterium-elongatum (paromita98/RECONSTRUCTION-OF-GENOME-SCALE-METABOLIC-MODEL), a genome-scale metabolic model of Roseicyclus elongatus: 5 reactions and 1 gene.

1. S-Adenosyl-L-methionine:uroporphyrin-III C-methyltransferase, EC 2.1.1.107
   2 S-Adenosyl-L-methionine + UroporphyrinogenIII ⇌ H+ + 2 S-Adenosyl-homocysteine + Precorrin 2  (cytosol)
   Genes: NZ_CP004372_1_2436718_2435381
   KEGG R03194; MetaNetX MNXR105137

2. S-adenosyl-L-methionine:uroporphyrinogen-III C-methyltransferase, EC 2.1.1.107
   S-Adenosyl-L-methionine + UroporphyrinogenIII ⇌ H+ + S-Adenosyl-homocysteine + Precorrin 1  (cytosol)
   Genes: NZ_CP004372_1_2436718_2435381
   KEGG R07237; MetaNetX MNXR110922

3. S-adenosyl-L-methionine:precorrin-1 C-methyltransferase, EC 2.1.1.107
   S-Adenosyl-L-methionine + Precorrin 1 ⇌ S-Adenosyl-homocysteine + Precorrin 2  (cytosol)
   Genes: NZ_CP004372_1_2436718_2435381
   KEGG R07238; MetaNetX MNXR110923

4. S-Adenosyl-L-methionine:uroporphyrin-III C-methyltransferase, EC 1.3.1.76
   NAD + Precorrin 2 → 2 H+ + NADH + Sirohydrochlorin  (cytosol)
   Genes: NZ_CP004372_1_2436718_2435381
   KEGG R03947; MetaNetX MNXR104373

5. S-Adenosyl-L-methionine:uroporphyrin-III C-methyltransferase, EC 4.99.1.4
   Fe2+ + Sirohydrochlorin → 2 H+ + Siroheme  (cytosol)
   Genes: NZ_CP004372_1_2436718_2435381
   KEGG R02864; MetaNetX MNXR104375

Subsystem: siroheme biosynthesis